Pentose phosphate pathway in Clostridium botulinum BKT015925
Subsystem of AGORA2 Clostridium botulinum BKT015925, a genome-scale metabolic model of Clostridium botulinum BKT015925, version 2.01. It holds 17 reactions and 21 genes.

1. Deoxyribokinase, EC 2.7.1.15
   ATP + 2-deoxy-D-ribose => 2-deoxy-D-ribose 5-phosphate(2-) + ADP + H+  (cytosol)
   Genes: CBC4_RS09510 or WP_019278564.1

2. 2-Deoxy-D-ribose-5-phosphate acetaldehyde-lyase, EC 4.1.2.4
   2-deoxy-D-ribose 5-phosphate(2-) <=> Acetaldehyde + Glyceraldehyde 3-phosphate  (cytosol)
   Genes: CBC4_RS03400

3. 2-dehydro-3-deoxy-D-gluconate-6-phosphate, EC 4.1.2.14
   2-Dehydro-3-deoxy-D-gluconate 6-phosphate <=> Glyceraldehyde 3-phosphate + Pyruvate  (cytosol)
   Genes: 929506.3.1088_1.peg

4. Transaldolase, EC 2.2.1.2
   Glyceraldehyde 3-phosphate + Sedoheptulose 7-phosphate <=> D-Erythrose 4-phosphate + D-Fructose 6-phosphate  (cytosol)
   Genes: 929506.3.2776_41.peg

5. Sedoheptulose 1,7-bisphosphate D-glyceraldehyde-3-phosphate-lyase, EC 4.1.2.13
   Sedoheptulose 1,7-bisphosphate <=> Dihydroxyacetone phosphate + D-Erythrose 4-phosphate  (cytosol)
   Genes: CBC4_RS02770

6. Transketolase, EC 2.2.1.1
   D-Erythrose 4-phosphate + D-xylulose 5-phosphate(2-) <=> D-Fructose 6-phosphate + Glyceraldehyde 3-phosphate  (cytosol)
   Genes: 929506.3.740_44.peg or 929506.3.741_43.peg

7. D-xylulose-5-phosphate:thiamin diphosphate glycolaldehydetransferase
   H+ + Thiamine diphosphate + D-xylulose 5-phosphate(2-) <=> alpha,beta-Dihydroxyethyl-ThDP + Glyceraldehyde 3-phosphate  (cytosol)
   Genes: WP_013725470.1

8. Transketolase, EC 2.2.1.1
   alpha-D-Ribose 5-phosphate + D-xylulose 5-phosphate(2-) <=> Glyceraldehyde 3-phosphate + Sedoheptulose 7-phosphate  (cytosol)
   Genes: 929506.3.740_44.peg or 929506.3.741_43.peg

9. ATPSedoheptulose 7-phosphate 1-phosphotransferase, EC 2.7.1.11
   ATP + Sedoheptulose 7-phosphate => ADP + H+ + Sedoheptulose 1,7-bisphosphate  (cytosol)
   Genes: CBC4_RS02310 or WP_013724660.1

10. 2-Deoxy-D-Ribose 1-Phosphate 1, 5-Phosphomutase Ec:5.4.2.7
   2-Deoxy-D-ribose 1-phosphate <=> 2-deoxy-D-ribose 5-phosphate(2-)  (cytosol)
   Genes: CBC4_RS03405 or WP_013724883.1

11. Phosphopentomutase, EC 5.4.2.-, 5.4.2.2, 5.4.2.7
   alpha-D-Ribose 1-phosphate <=> alpha-D-Ribose 5-phosphate  (cytosol)
   Genes: WP_013724883.1 or CBC4_RS03405

12. Phosphoribosylpyrophosphate Synthetase, EC 2.7.6.1
   ATP + alpha-D-Ribose 5-phosphate <=> AMP + H+ + 5-Phospho-alpha-D-ribose 1-diphosphate  (cytosol)
   Genes: WP_013724377.1 or CBC4_RS00760

13. Ribose-5-Phosphate Isomerase, EC 5.3.1.6
   alpha-D-Ribose 5-phosphate <=> D-ribulose 5-phosphate(2-)  (cytosol)
   Genes: 929506.3.2588_40.peg

14. Ribulose 5-Phosphate 3-Epimerase, EC 5.1.3.1
   D-ribulose 5-phosphate(2-) <=> D-xylulose 5-phosphate(2-)  (cytosol)
   Genes: WP_013725691.1 or CBC4_RS07445

15. Ribokinase, EC 2.7.1.15
   ATP + D-ribose => ADP + H+ + alpha-D-Ribose 5-phosphate  (cytosol)
   Genes: WP_019278564.1 or CBC4_RS09510

16. D-Ribulokinase, EC 2.7.1.47
   ATP + D-ribulose => ADP + H+ + D-ribulose 5-phosphate(2-)  (cytosol)
   Genes: WP_013726183.1 or CBC4_RS09935

17. Xylitol Dehydrogenase (D-Xyulose-Forming), EC 1.1.1.9
   NAD+ + xylitol <=> H+ + NADH + D-xylulose  (cytosol)
   Genes: CBC4_RS03615